Heme synthesis in Escherichia coli P0301867 1
Subsystem of AGORA2 Escherichia coli P0301867 1, a genome-scale metabolic model of Escherichia coli P0301867 1, version 2.01. It holds 9 reactions and 8 genes.

reaction | equation | compartment | EC | gene rule | PMID
Ferrochelatase, Cytosol | Fe2+ + Protoporphyrin => 2 proton + Protoheme | cytosol | - | ECP03018671_RS04250 | -
Heme O synthase | Farnesyl diphosphate + Water + Protoheme => Heme O + Diphosphate | cytosol | 2.5.1.- | ECP03018671_RS04010 | -
glutamate-1-semialdehyde aminotransferase | L-Glutamate 1-semialdehyde <=> 5-Amino-4-oxopentanoate | cytosol | 5.4.3.8 | ECP03018671_RS02035 | -
Porphobilinogen Synthase | 2 5-Amino-4-oxopentanoate => 2 Water + proton + Porphobilinogen | cytosol | 4.2.1.24 | ECP03018671_RS03710 | -
Hydroxymethylbilane Synthase | Water + 4 Porphobilinogen => Hydroxymethylbilane + 4 Ammonium | cytosol | 2.5.1.61, 4.3.1.8 | ECP03018671_RS23310 | -
Uroporphyrinogen-Iii Synthase | Hydroxymethylbilane => Water + Uroporphyrinogen III | cytosol | 4.2.1.75 | ECP03018671_RS23305 | -
Uroporphyrinogen Decarboxylase (Uroporphyrinogen Iii) | 4 proton + Uroporphyrinogen III => 4 Carbon dioxide + Coproporphyrinogen III | cytosol | 4.1.1.37 | ECP03018671_RS24570 | -
Coproporphyrinogen Oxidase (O2 Required) | Coproporphyrinogen III + 2 proton + O2 => 2 Carbon dioxide + 2 Water + Protoporphyrinogen IX | cytosol | 1.3.3.3 | ECP03018671_RS14875 | -
uroporphyrinogen decarboxylase (uroporphyrinogen I) | UroporphyrinogenI + 4 proton => 4 Carbon dioxide + Coproporphyrinogen I | cytosol | 4.1.1.37 | ECP03018671_RS24570 | -